One subsystem of KBase model GCF_000027225.1, a genome-scale metabolic model of Xenorhabdus bovienii SS-2004: 9 reactions and 7 genes.
The model file names no subsystems; reactions are grouped by the subsystem or pathway that their identifiers have in BiGG, VMH, KEGG or MetaCyc, so a group may be only a fragment of its pathway.

- 2-Aceto-2-hydroxybutanoate ⇌ (R)-3-Hydroxy-3-methyl-2-oxopentanoate in the cytosol. (S)-2-Aceto-2-hydroxybutanoate:NADP+ oxidoreductase (isomerizing) (EC 1.1.1.86, 5.4.99.3), encoded by XBJ1_RS17860. KEGG R05069.
- NADP + 2,3-Dihydroxy-3-methylvalerate ⇌ NADPH + H+ + (R)-3-Hydroxy-3-methyl-2-oxopentanoate in the cytosol. (R)-2,3-Dihydroxy-3-methylpentanoate:NADP+ oxidoreductase (isomerizing) (EC 1.1.1.86), encoded by XBJ1_RS17860. KEGG R05068.
- Pyruvate + L-Valine ⇌ L-Alanine + 3-Methyl-2-oxobutanoate in the cytosol. L-Valine:pyruvate aminotransferase (EC 2.6.1.66), encoded by XBJ1_RS01050. KEGG R01215.
- H2O + Acetyl-CoA + 3-Methyl-2-oxobutanoate → CoA + H+ + 2-Isopropylmalate in the cytosol. acetyl-CoA:3-methyl-2-oxobutanoate C-acetyltransferase (thioester-hydrolysing, carboxymethyl-forming) (EC 2.3.3.13, 4.1.3.12), encoded by XBJ1_RS14940. KEGG R01213.
- 2-Isopropylmalate ⇌ H2O + 2-Isopropylmaleate in the cytosol. 2-Isopropylmalate hydro-lyase (EC 4.2.1.33), encoded by XBJ1_RS06255 or XBJ1_RS06250 or (XBJ1_RS06250 and XBJ1_RS06255). KEGG R03968.
- 3-Isopropylmalate ⇌ H2O + 2-Isopropylmaleate in the cytosol. 3-Isopropylmalate hydro-lyase (EC 4.2.1.33), encoded by XBJ1_RS06255 or XBJ1_RS06250 or (XBJ1_RS06250 and XBJ1_RS06255). KEGG R04001.
- NAD + 3-Isopropylmalate ⇌ NADH + H+ + 2-isopropyl-3-oxosuccinate in the cytosol. 3-Isopropylmalate:NAD+ oxidoreductase (EC 1.1.1.85), encoded by XBJ1_RS14945. KEGG R04426.
- 2,3-Dihydroxy-3-methylvalerate → H2O + 3MOP in the cytosol. (R)-2,3-Dihydroxy-3-methylpentanoate hydro-lyase (EC 4.2.1.9), encoded by XBJ1_RS17875. KEGG R05070.
- NADP + 2,3-Dihydroxy-isovalerate ⇌ NADPH + H+ + 2-Oxo-3-hydroxyisovalerate in the cytosol. (R)-2,3-Dihydroxy-3-methylbutanoate:NADP+ oxidoreductase (isomerizing) (EC 1.1.1.86), encoded by XBJ1_RS17860. KEGG R04440.

Subsystem: Valine, leucine and isoleucine biosynthesis